Arnold2014_fum2_Cntl_Loopless_tpt2 (HAHerrmann/FluxSamplingCol0Fum2): GMP synthesis
Organism: Arabidopsis thaliana
3 reactions and 5 genes.

- Adenosine 5-phosphate + H+, proton + H2O, water → Ammonia + Inosine 5-phosphate in the cytosol. AMP deaminase (EC 3.5.4.6), encoded by 2*(FAC1). Closed in the default model.
- NAD+ + Inosine 5-phosphate + H2O, water → Xanthosine 5-phosphate + NADH in the cytosol. IMP dehydrogenase (EC 1.1.1.205), encoded by AT1G79470 or AT1G16350. Closed in the default model.
- Glutamine + H2O, water + Xanthosine 5-phosphate + ATP → Diphosphate, Pyrophosphate + Glutamate + Adenosine 5-phosphate + H+, proton + Guanosine 5-phosphate in the cytosol. GMP synthase (EC 6.3.5.2), encoded by AT1G63660. Closed in the default model.